One subsystem of AGORA2 Enterobacter cloacae subsp cloacae ENHKU01, a genome-scale metabolic model of Enterobacter cloacae subsp cloacae ENHKU01, version 2.01: 5 reactions and 10 genes.

reaction | equation | compartment | EC | gene rule | PMID
Cystathionine Gamma-Lyase | Water + selenomethionine <-> 2-Oxobutanoate + Methaneselenol + Ammonium | cytosol | 4.4.1.1 | 1211025.3.1898.peg | -
Se-Adenosylselenohomocysteine Hydrolase | Water + Se-Adenosylselenohomocysteine -> Adenosine + Selenohomocysteine | cytosol | 3.3.1.1 | ECENHK_RS04970 or ECENHK_RS10665 or WP_014882952.1 or WP_014882722.1 | -
Selanocystathionine Beta-Synthase | Selenohomocysteine + L-serine -> Water + Selenocystathionine | cytosol | 4.2.1.22 | ECENHK_RS09620 or WP_014883538.1 | -
Selenophosphate Synthase | ATP + Water + Selenide -> AMP + hydrogenphosphate + Selenophosphate | cytosol | 2.7.9.3 | ECENHK_RS09135 or WP_014885552.1 | -
selenocysteine synthase | Selenophosphate + L-Seryl-tRNA(Sec) -> proton + hydrogenphosphate + L-Selenocysteinyl-tRNA(Sec) | cytosol | 2.9.1.1 | WP_014883794.1 | -

Subsystem: Selenoamino acid metabolism